Aminoacyl-tRNA biosynthesis in Blautia coccoides == Blautia producta (metagenomic species pangenome msp_0180)
Subsystem of Gut microbiome atlas model msp_0180, a genome-scale metabolic model of Blautia coccoides == Blautia producta (metagenomic species pangenome msp_0180). It holds 18 reactions.
The model file names no subsystems; reactions are grouped by the subsystem or pathway that their identifiers have in BiGG, VMH, KEGG or MetaCyc, so a group may be only a fragment of its pathway.

1. L-Tyrosine:tRNA(Tyr) ligase (AMP-forming), EC 6.1.1.1
   ATP + H+ + L-Tyrosine + tRNA(Tyr) → PPi + AMP + L-Tyrosyl-tRNA(Tyr)  (cytosol)

2. L-Alanine:tRNA(Ala) ligase (AMP-forming), EC 6.1.1.7
   ATP + L-Alanine + H+ + tRNA(Ala) → PPi + AMP + L-Alanyl-tRNA  (cytosol)

3. L-Arginine:tRNA(Arg) ligase (AMP-forming), EC 6.1.1.19
   ATP + L-Arginine + H+ + tRNA(Arg) → PPi + AMP + L-Arginyl-tRNA  (cytosol)

4. L-Asparagine:tRNA(Asn) ligase (AMP-forming), EC 6.1.1.22
   ATP + H+ + L-Asparagine + tRNA(Asn) → PPi + AMP + Asn-tRNA(Asn)  (cytosol)

5. L-Cysteine:tRNA(Cys) ligase (AMP-forming), EC 6.1.1.16
   ATP + H+ + L-Cysteine + tRNA(Cys) → PPi + AMP + L-Cysteinyl-tRNA(Cys)  (cytosol)

6. L-Glutamine:tRNA(Gln) ligase (AMP-forming), EC 6.1.1.18
   ATP + L-Glutamine + H+ + tRNA(Gln) → PPi + AMP + Gln-tRNA(Gln)  (cytosol)

7. Glycine:tRNA(Gly) ligase (AMP-forming), EC 6.1.1.14
   ATP + Glycine + H+ + tRNA(Gly) → PPi + AMP + Glycyl-tRNA(Gly)  (cytosol)

8. L-Histidine:tRNA(His) ligase (AMP-forming), EC 6.1.1.21
   ATP + H+ + L-Histidine + tRNA(His) → PPi + AMP + L-Histidyl-tRNA(His)  (cytosol)

9. L-Isoleucine:tRNA(Ile) ligase (AMP-forming), EC 6.1.1.5
   ATP + H+ + L-Isoleucine + tRNA(Ile) → PPi + AMP + L-Isoleucyl-tRNA(Ile)  (cytosol)

10. L-Leucine:tRNA(Leu) ligase (AMP-forming), EC 6.1.1.4
   ATP + H+ + L-Leucine + tRNA(Leu) → PPi + AMP + L-Leucyl-tRNA  (cytosol)

11. L-Methionine:tRNAMet ligase (AMP-forming), EC 6.1.1.10
   ATP + L-Methionine + H+ + tRNA(Met) → PPi + AMP + L-Methionyl-tRNA  (cytosol)

12. L-Phenylalanine:tRNA(Ala) ligase (AMP-forming), EC 6.1.1.20
   ATP + L-Phenylalanine + H+ + tRNA(Phe) → PPi + AMP + L-Phenylalanyl-tRNA(Phe)  (cytosol)

13. L-Proline:tRNA(Pro) ligase (AMP-forming), EC 6.1.1.15
   ATP + H+ + L-Proline + tRNA(Pro) → PPi + AMP + L-Prolyl-tRNA(Pro)  (cytosol)

14. L-Serine:tRNA(Ser) ligase (AMP-forming), EC 6.1.1.11
   ATP + L-Serine + tRNA(Ser) → PPi + AMP + L-Seryl-tRNA(Ser)  (cytosol)

15. L-Threonine:tRNA(Thr) ligase (AMP-forming), EC 6.1.1.3
   ATP + L-Threonine + tRNA(Thr) → PPi + AMP + L-Threonyl-tRNA(Thr)  (cytosol)

16. L-Tryptophan -tRNA(Trp) ligase (AMP-forming), EC 6.1.1.2
   ATP + L-Tryptophan + H+ + tRNA(Trp) → PPi + AMP + L-Tryptophanyl-tRNA(Trp)  (cytosol)

17. L-Valine:tRNAVal ligase (AMP-forming), EC 6.1.1.9
   ATP + H+ + L-Valine + tRNA(Val) → PPi + AMP + L-Valyl-tRNA(Val)  (cytosol)

18. L-Aspartate:tRNA(Asp) ligase (AMP-forming), EC 6.1.1.12, 6.1.1.23
   ATP + L-Aspartate + H+ + tRNA(Asp) → PPi + AMP + L-Aspartyl-tRNA(Asp)  (cytosol)